One subsystem of lane122s000601_bin.1.o (franciscozorrilla/soil_auxo), a genome-scale metabolic model of an organism or community that the file does not name: 75 reactions and 41 genes.
The model file names no subsystems; reactions are grouped by the subsystem or pathway that their identifiers have in BiGG, VMH, KEGG or MetaCyc, so a group may be only a fragment of its pathway.

1. 2 Phosphoglycolate transport inout via proton symport
   2-Phosphoglycolate [extracellular space] + H+ [extracellular space] <=> 2-Phosphoglycolate [cytosol] + H+ [cytosol]

2. Adenosine transport in via proton symport
   Adenosine [extracellular space] + H+ [extracellular space] => Adenosine [cytosol] + H+ [cytosol]

3. L-alanine transport via ABC system
   L-Alanine [extracellular space] + ATP [cytosol] + H2O [cytosol] => ADP [cytosol] + L-Alanine [cytosol] + H+ [cytosol] + Phosphate [cytosol]
   Genes: k141_205147_flag_1_multi_4_0000_len_1868_2 and k141_51606_flag_1_multi_4_0000_len_2427_5 and k141_571870_flag_1_multi_3_0000_len_3957_2

4. L-arabinose transport via proton symport
   L-Arabinose [extracellular space] + H+ [extracellular space] => L-Arabinose [cytosol] + H+ [cytosol]
   Genes: k141_358452_flag_1_multi_3_0000_len_3193_3

5. Arsenite transport via diffusion (extracellular to cytoplasm)
   Arsenite [cytosol] <=> Arsenite [extracellular space]

6. Calcium efflux  via ABC system, EC 3.6.3.8
   ATP [cytosol] + Calcium [cytosol] + H2O [cytosol] => ADP [cytosol] + Calcium [extracellular space] + H+ [cytosol] + Phosphate [cytosol]
   Genes: k141_560439_flag_1_multi_3_0000_len_3727_2

7. Cadminum transport out via antiport
   Cadmium [cytosol] + H+ [extracellular space] + Potassium [extracellular space] => Cadmium [extracellular space] + H+ [cytosol] + Potassium [cytosol]

8. Choline transport via ABC system
   ATP [cytosol] + Choline [extracellular space] + H2O [cytosol] => ADP [cytosol] + Choline [cytosol] + H+ [cytosol] + Phosphate [cytosol]
   Genes: k141_334375_flag_1_multi_2_0000_len_2701_2

9. COAt
   CoA [extracellular space] <=> CoA [cytosol]

10. Cobalt transport via ABC system
   ATP [cytosol] + Co2+ [extracellular space] + H2O [cytosol] => ADP [cytosol] + Co2+ [cytosol] + H+ [cytosol] + Phosphate [cytosol]
   Genes: k141_51606_flag_1_multi_4_0000_len_2427_5

11. Chromate transport out via proton antiport
   Chromate [cytosol] + H+ [extracellular space] => Chromate [extracellular space] + H+ [cytosol]

12. Major Facilitator(MFS) TCDB:2.A.1.14.6
   Chloride [extracellular space] <=> Chloride [cytosol]
   Genes: k141_168985_flag_1_multi_4_0000_len_5158_3

13. Copper export via ATPase, EC 3.6.3.4
   ATP [cytosol] + Copper [cytosol] + H2O [cytosol] => ADP [cytosol] + Copper [extracellular space] + H+ [cytosol] + Phosphate [cytosol]
   Genes: k141_163830_flag_1_multi_3_0000_len_2485_3 or k141_336901_flag_1_multi_3_0000_len_2246_2 or k141_437273_flag_1_multi_3_0000_len_2811_1

14. Dodecanoate transport via proton symport
   Dodecanoate (n-C12:0) [periplasm] + H+ [periplasm] => Dodecanoate (n-C12:0) [cytosol] + H+ [cytosol]

15. Dipeptide transport via ABC system  cgly
   ATP [cytosol] + Cys Gly [extracellular space] + H2O [cytosol] => ADP [cytosol] + Cys Gly [cytosol] + H+ [cytosol] + Phosphate [cytosol]
   Genes: k141_646778_flag_1_multi_3_0000_len_1560_1

16. 5-Deoxy-D-ribose transport by diffusion
   5'-deoxyribose [cytosol] => 5'-deoxyribose [extracellular space]

17. Iron (II) transport via ABC system
   ATP [cytosol] + Fe2+ [extracellular space] + H2O [cytosol] => ADP [cytosol] + Fe2+ [cytosol] + H+ [cytosol] + Phosphate [cytosol]
   Genes: k141_311284_flag_1_multi_3_0000_len_2196_1

18. Iron (III) transport via ABC system, EC 3.6.3.30
   ATP [cytosol] + Iron (Fe3+) [extracellular space] + H2O [cytosol] => ADP [cytosol] + Iron (Fe3+) [cytosol] + H+ [cytosol] + Phosphate [cytosol]
   Genes: k141_470718_flag_1_multi_4_0000_len_1755_1 or k141_470718_flag_1_multi_4_0000_len_1755_2

19. Iron  III  dicitrate transport via ABC system
   ATP [cytosol] + 2 Citrate [extracellular space] + Iron (Fe3+) [extracellular space] + H2O [cytosol] => ADP [cytosol] + 2 Citrate [cytosol] + Iron (Fe3+) [cytosol] + H+ [cytosol] + Phosphate [cytosol]
   Genes: k141_666628_flag_1_multi_3_0000_len_5232_2

20. Fumarate reversible transport via symport
   Fumarate [extracellular space] + H+ [extracellular space] => Fumarate [cytosol] + H+ [cytosol]
   Genes: k141_662694_flag_1_multi_4_0000_len_2891_2

21. Galactomannan transport via ABC system
   ATP [cytosol] + Galactomannan(n=4 repeat units mannose, alpha-1,4 man) [extracellular space] + H2O [cytosol] => ADP [cytosol] + Galactomannan(n=4 repeat units mannose, alpha-1,4 man) [cytosol] + H+ [cytosol] + Phosphate [cytosol]
   Genes: k141_51606_flag_1_multi_4_0000_len_2427_5 and k141_646778_flag_1_multi_3_0000_len_1560_1

22. Galactomannan transport via ABC system
   ATP [cytosol] + Galactomannan(n=6 repeat units mannose, alpha-1,4 man) [extracellular space] + H2O [cytosol] => ADP [cytosol] + Galactomannan(n=6 repeat units mannose, alpha-1,4 man) [cytosol] + H+ [cytosol] + Phosphate [cytosol]
   Genes: k141_51606_flag_1_multi_4_0000_len_2427_5 and k141_646778_flag_1_multi_3_0000_len_1560_1

23. D-Galacturonate transport (transport mechanism unknown - evidence from biolog data)
   D-Galacturonate [extracellular space] <=> D-Galacturonate [cytosol]

24. D-galacturonate transport via proton symport, reversible
   D-Galacturonate [extracellular space] + H+ [extracellular space] => D-Galacturonate [cytosol] + H+ [cytosol]
   Genes: k141_666905_flag_1_multi_2_0000_len_1763_2

25. Galactose transport via PTS
   D-Galactose [extracellular space] + Phosphoenolpyruvate [cytosol] <=> D-Galactose 6-phosphate [cytosol] + Pyruvate [cytosol]

26. Glucomannan transport via ABC system
   ATP [cytosol] + Glucomannan (n=4 repeat units, glc beta-1,4 man) [extracellular space] + H2O [cytosol] => ADP [cytosol] + Glucomannan (n=4 repeat units, glc beta-1,4 man) [cytosol] + H+ [cytosol] + Phosphate [cytosol]
   Genes: k141_51606_flag_1_multi_4_0000_len_2427_5 and k141_646778_flag_1_multi_3_0000_len_1560_1

27. Glucomannan transport via ABC system
   ATP [cytosol] + Glucomannan (n=6 repeat units, glc beta-1,4 man) [extracellular space] + H2O [cytosol] => ADP [cytosol] + Glucomannan (n=6 repeat units, glc beta-1,4 man) [cytosol] + H+ [cytosol] + Phosphate [cytosol]
   Genes: k141_51606_flag_1_multi_4_0000_len_2427_5 and k141_646778_flag_1_multi_3_0000_len_1560_1

28. D-glucuronate transport via proton symport, reversible
   D-Glucuronate [extracellular space] + H+ [extracellular space] => D-Glucuronate [cytosol] + H+ [cytosol]
   Genes: k141_666905_flag_1_multi_2_0000_len_1763_2

29. L-glutamine transport via ABC system, EC 3.6.3.21
   ATP [cytosol] + L-Glutamine [extracellular space] + H2O [cytosol] => ADP [cytosol] + L-Glutamine [cytosol] + H+ [cytosol] + Phosphate [cytosol]
   Genes: k141_502004_flag_1_multi_3_0000_len_5380_1

30. Glucan transport via ATP transporter
   ATP [cytosol] + Beta-1,3/1,4-glucan (Barley, n=6, Glc beta1->3,4 Glc) [extracellular space] + H2O [cytosol] => ADP [cytosol] + Beta-1,3/1,4-glucan (Barley, n=6, Glc beta1->3,4 Glc) [cytosol] + H+ [cytosol] + Phosphate [cytosol]

31. Glucan transport via ATP transporter
   ATP [cytosol] + Beta-1,3/1,4-glucan (Barley, n=4, Glc beta1->3,4 Glc) [extracellular space] + H2O [cytosol] => ADP [cytosol] + Beta-1,3/1,4-glucan (Barley, n=4, Glc beta1->3,4 Glc) [cytosol] + H+ [cytosol] + Phosphate [cytosol]

32. L glutamate transport via proton symport  reversible
   L-Glutamate [extracellular space] + H+ [extracellular space] => L-Glutamate [cytosol] + H+ [cytosol]
   Genes: k141_388577_flag_1_multi_5_0000_len_2612_2

33. Na+/glutamate symport
   L-Glutamate [extracellular space] + Sodium [extracellular space] => L-Glutamate [cytosol] + Sodium [cytosol]
   Genes: k141_388577_flag_1_multi_5_0000_len_2612_2

34. Glycine betaine transport via ABC system
   ATP [cytosol] + Glycine betaine [extracellular space] + H2O [cytosol] => ADP [cytosol] + Glycine betaine [cytosol] + H+ [cytosol] + Phosphate [cytosol]
   Genes: k141_334375_flag_1_multi_2_0000_len_2701_2 or k141_637408_flag_1_multi_4_0000_len_3468_2

35. H2s transport (diffusion)
   Hydrogen sulfide [cytosol] <=> Hydrogen sulfide [extracellular space]
   Genes: none (spontaneous)

36. L-isoleucine transport via ABC system
   ATP [cytosol] + H2O [cytosol] + L-Isoleucine [extracellular space] => ADP [cytosol] + H+ [cytosol] + L-Isoleucine [cytosol] + Phosphate [cytosol]
   Genes: k141_205147_flag_1_multi_4_0000_len_1868_2 and k141_51606_flag_1_multi_4_0000_len_2427_5 and k141_571870_flag_1_multi_3_0000_len_3957_2

37. Myo-Inositol transport (transport mechanism unknown - evidence from biolog data)
   Myo-Inositol [extracellular space] <=> Myo-Inositol [cytosol]

38. Inositol transport in via ABC transport
   ATP [cytosol] + H2O [cytosol] + Myo-Inositol [extracellular space] => ADP [cytosol] + H+ [cytosol] + Myo-Inositol [cytosol] + Phosphate [cytosol]
   Genes: k141_666628_flag_1_multi_3_0000_len_5232_2

39. L-leucine transport via ABC system
   ATP [cytosol] + H2O [cytosol] + L-Leucine [extracellular space] => ADP [cytosol] + H+ [cytosol] + L-Leucine [cytosol] + Phosphate [cytosol]
   Genes: k141_205147_flag_1_multi_4_0000_len_1868_2 and k141_51606_flag_1_multi_4_0000_len_2427_5 and k141_571870_flag_1_multi_3_0000_len_3957_2

40. Laminoribiose transport via ABC-transporter
   ATP [cytosol] + H2O [cytosol] + Laminaribiose [extracellular space] => ADP [cytosol] + H+ [cytosol] + Laminaribiose [cytosol] + Phosphate [cytosol]

41. L LACt3
   H+ [extracellular space] + L-Lactate [cytosol] => H+ [cytosol] + L-Lactate [extracellular space]

42. L malate reversible transport via proton symport
   H+ [extracellular space] + L-Malate [extracellular space] => H+ [cytosol] + L-Malate [cytosol]
   Genes: k141_662694_flag_1_multi_4_0000_len_2891_2

43. Mannotetraose transport via ABC transporter
   ATP [cytosol] + H2O [cytosol] + Mannotetraose [extracellular space] => ADP [cytosol] + H+ [cytosol] + Mannotetraose [cytosol] + Phosphate [cytosol]

44. D-methionine transport via ABC system
   ATP [cytosol] + H2O [cytosol] + D-Methionine [extracellular space] => ADP [cytosol] + H+ [cytosol] + D-Methionine [cytosol] + Phosphate [cytosol]
   Genes: k141_482196_flag_1_multi_4_0000_len_2705_2 or k141_630635_flag_1_multi_3_0000_len_3345_1

45. L-methionine transport via ABC system
   ATP [cytosol] + H2O [cytosol] + L-Methionine [extracellular space] => ADP [cytosol] + H+ [cytosol] + L-Methionine [cytosol] + Phosphate [cytosol]
   Genes: k141_482196_flag_1_multi_4_0000_len_2705_2 or k141_630635_flag_1_multi_3_0000_len_3345_1

46. Magnesium transport in/out via permease (no H+)
   Magnesium [cytosol] <=> Magnesium [extracellular space]
   Genes: k141_536809_flag_1_multi_1_0000_len_1505_1 or k141_647573_flag_1_multi_3_0000_len_1572_2

47. Manganese transport via ABC system, EC 3.6.3.35
   ATP [cytosol] + H2O [cytosol] + Manganese [extracellular space] => ADP [cytosol] + H+ [cytosol] + Manganese [cytosol] + Phosphate [cytosol]
   Genes: k141_470718_flag_1_multi_4_0000_len_1755_1 or k141_528321_flag_1_multi_4_0000_len_2164_1

48. Molybdate transport via ABC system, EC 3.6.3.29
   ATP [cytosol] + H2O [cytosol] + Molybdate [extracellular space] => ADP [cytosol] + H+ [cytosol] + Molybdate [cytosol] + Phosphate [cytosol]
   Genes: k141_209325_flag_1_multi_3_0000_len_1554_1 or k141_333703_flag_1_multi_4_0000_len_2271_2

49. NADH: quinone oxidoreductas, NQR-type
   4 H+ [cytosol] + Sodium [cytosol] + NADH [cytosol] + Ubiquinone-8 [cytosol] => 3 H+ [periplasm] + Sodium [periplasm] + NAD+ [cytosol] + Ubiquinol-8 [cytosol]
   Genes: k141_334708_flag_1_multi_2_0000_len_2070_2

50. Octadecanoate transport via proton symport
   H+ [periplasm] + Octadecanoate (n-C18:0) [periplasm] => H+ [cytosol] + Octadecanoate (n-C18:0) [cytosol]

51. Octadecenoate transport via proton symport
   H+ [periplasm] + Octadecenoate (n-C18:1) [periplasm] => H+ [cytosol] + Octadecenoate (n-C18:1) [cytosol]

52. Phosphate transport via ABC system, EC 3.6.3.27
   ATP [cytosol] + H2O [cytosol] + Phosphate [extracellular space] => ADP [cytosol] + H+ [cytosol] + 2 Phosphate [cytosol]
   Genes: k141_39917_flag_1_multi_5_0000_len_3820_4 or (k141_39917_flag_1_multi_5_0000_len_3820_2 and k141_39917_flag_1_multi_5_0000_len_3820_3)

53. Propanoyl phosphate transport (transport mechanism unknown - evidence from biolog data)
   Propanoyl phosphate [extracellular space] <=> Propanoyl phosphate [cytosol]

54. L-proline transport via ABC system
   ATP [cytosol] + H2O [cytosol] + L-Proline [extracellular space] => ADP [cytosol] + H+ [cytosol] + Phosphate [cytosol] + L-Proline [cytosol]
   Genes: k141_637408_flag_1_multi_4_0000_len_3468_2

55. Putrescine transport via ABC system, EC 3.6.3.31
   ATP [cytosol] + H2O [cytosol] + Putrescine [extracellular space] => ADP [cytosol] + H+ [cytosol] + Phosphate [cytosol] + Putrescine [cytosol]
   Genes: k141_666628_flag_1_multi_3_0000_len_5232_2

56. Agmatine/putrescine antiporter (periplasm)
   Agmatine [periplasm] + Putrescine [cytosol] <=> Agmatine [cytosol] + Putrescine [periplasm]

57. Quinate transport (transport mechanism unknown - evidence from biolog data)
   Quinate [extracellular space] <=> Quinate [cytosol]

58. L-Rhamnose transport (transport mechanism unknown - evidence from biolog data)
   L-Rhamnose [extracellular space] <=> L-Rhamnose [cytosol]

59. L-rhamnose transport (ATP-dependent)
   ATP [cytosol] + H2O [cytosol] + L-Rhamnose [extracellular space] => ADP [cytosol] + H+ [cytosol] + Phosphate [cytosol] + L-Rhamnose [cytosol]
   Genes: k141_646778_flag_1_multi_3_0000_len_1560_1

60. Sulfate transport in via proton symport
   H+ [extracellular space] + Sulfate [extracellular space] => H+ [cytosol] + Sulfate [cytosol]
   Genes: k141_132175_flag_1_multi_4_0000_len_2926_1 or k141_16979_flag_1_multi_3_0000_len_1796_1

61. Spermidine transport via ABC system, EC 3.6.3.31
   ATP [cytosol] + H2O [cytosol] + Spermidine [extracellular space] => ADP [cytosol] + H+ [cytosol] + Phosphate [cytosol] + Spermidine [cytosol]
   Genes: k141_666628_flag_1_multi_3_0000_len_5232_2

62. Sulfate transport via ABC system, EC 3.6.3.25
   ATP [cytosol] + H2O [cytosol] + Sulfate [extracellular space] => ADP [cytosol] + H+ [cytosol] + Phosphate [cytosol] + Sulfate [cytosol]
   Genes: k141_209325_flag_1_multi_3_0000_len_1554_1 or k141_536581_flag_1_multi_4_0000_len_1535_1

63. Sulfur diffusion
   Sulfur [extracellular space] <=> Sulfur [cytosol]
   Genes: none (spontaneous)

64. D-tartrate transport (transport mechanism unknown - evidence from biolog data)
   D-tartrate [extracellular space] <=> D-tartrate [cytosol]

65. Thiosulfate transport via ABC system, EC 3.6.3.25
   ATP [cytosol] + H2O [cytosol] + Thiosulfate [extracellular space] => ADP [cytosol] + H+ [cytosol] + Phosphate [cytosol] + Thiosulfate [cytosol]
   Genes: k141_209325_flag_1_multi_3_0000_len_1554_1

66. L-valine transport via ABC system
   ATP [cytosol] + H2O [cytosol] + L-Valine [extracellular space] => ADP [cytosol] + H+ [cytosol] + Phosphate [cytosol] + L-Valine [cytosol]
   Genes: k141_205147_flag_1_multi_4_0000_len_1868_2 and k141_51606_flag_1_multi_4_0000_len_2427_5 and k141_571870_flag_1_multi_3_0000_len_3957_2

67. Xylotriose ABC transport
   ATP [cytosol] + H2O [cytosol] + Xylotriose [extracellular space] => ADP [cytosol] + H+ [cytosol] + Phosphate [cytosol] + Xylotriose [cytosol]

68. Oligo-xylan ABC transport
   ATP [cytosol] + H2O [cytosol] + Xylan (4 backbone units, 1 glcur side chain) [extracellular space] => ADP [cytosol] + H+ [cytosol] + Phosphate [cytosol] + Xylan (4 backbone units, 1 glcur side chain) [cytosol]
   Genes: k141_646778_flag_1_multi_3_0000_len_1560_2

69. Xylobiose ABC transport
   ATP [cytosol] + H2O [cytosol] + Xylobiose [extracellular space] => ADP [cytosol] + H+ [cytosol] + Phosphate [cytosol] + Xylobiose [cytosol]

70. D-xylose transport via ABC system
   ATP [cytosol] + H2O [cytosol] + D-Xylose [extracellular space] => ADP [cytosol] + H+ [cytosol] + Phosphate [cytosol] + D-Xylose [cytosol]
   Genes: k141_646778_flag_1_multi_3_0000_len_1560_2

71. Zinc transport via ABC system, EC 3.6.3.5
   ATP [cytosol] + H2O [cytosol] + Zinc [extracellular space] => ADP [cytosol] + H+ [cytosol] + Phosphate [cytosol] + Zinc [cytosol]
   Genes: k141_223301_flag_1_multi_4_0000_len_3445_5 or k141_528321_flag_1_multi_4_0000_len_2164_1

72. Acetoin transport via ABC system
   R Acetoin [extracellular space] + ATP [cytosol] + H2O [cytosol] => R Acetoin [cytosol] + ADP [cytosol] + H+ [cytosol] + Phosphate [cytosol]
   Genes: k141_113039_flag_1_multi_4_0000_len_1668_1 and k141_129428_flag_1_multi_3_0000_len_3289_3 and k141_28090_flag_1_multi_4_0000_len_2392_1

73. Acetoin efflux  via ABC system
   R Acetoin [cytosol] + ATP [cytosol] + H2O [cytosol] => R Acetoin [extracellular space] + ADP [cytosol] + H+ [cytosol] + Phosphate [cytosol]
   Genes: k141_113039_flag_1_multi_4_0000_len_1668_1 and k141_129428_flag_1_multi_3_0000_len_3289_3 and k141_28090_flag_1_multi_4_0000_len_2392_1

74. D-ribose transport via ABC system, EC 3.6.3.17
   ATP [cytosol] + H2O [cytosol] + D-Ribose [extracellular space] => ADP [cytosol] + H+ [cytosol] + Phosphate [cytosol] + D-Ribose [cytosol]
   Genes: k141_78445_flag_1_multi_3_0000_len_6573_3 or (k141_465076_flag_1_multi_3_0000_len_2007_2 and k141_78445_flag_1_multi_3_0000_len_6573_3)

75. D ribose transport out via ABC system
   ATP [cytosol] + H2O [cytosol] + D-Ribose [cytosol] => ADP [cytosol] + H+ [cytosol] + Phosphate [cytosol] + D-Ribose [extracellular space]
   Genes: k141_465076_flag_1_multi_3_0000_len_2007_2 and k141_78445_flag_1_multi_3_0000_len_6573_3

Genes: k141_113039_flag_1_multi_4_0000_len_1668_1, k141_129428_flag_1_multi_3_0000_len_3289_3, k141_28090_flag_1_multi_4_0000_len_2392_1, k141_205147_flag_1_multi_4_0000_len_1868_2, k141_51606_flag_1_multi_4_0000_len_2427_5, k141_571870_flag_1_multi_3_0000_len_3957_2, k141_358452_flag_1_multi_3_0000_len_3193_3, k141_560439_flag_1_multi_3_0000_len_3727_2, k141_334375_flag_1_multi_2_0000_len_2701_2, k141_168985_flag_1_multi_4_0000_len_5158_3, k141_163830_flag_1_multi_3_0000_len_2485_3, k141_336901_flag_1_multi_3_0000_len_2246_2, k141_437273_flag_1_multi_3_0000_len_2811_1, k141_646778_flag_1_multi_3_0000_len_1560_1, k141_311284_flag_1_multi_3_0000_len_2196_1, k141_470718_flag_1_multi_4_0000_len_1755_1, k141_470718_flag_1_multi_4_0000_len_1755_2, k141_666628_flag_1_multi_3_0000_len_5232_2, k141_662694_flag_1_multi_4_0000_len_2891_2, k141_666905_flag_1_multi_2_0000_len_1763_2, k141_502004_flag_1_multi_3_0000_len_5380_1, k141_388577_flag_1_multi_5_0000_len_2612_2, k141_637408_flag_1_multi_4_0000_len_3468_2, k141_482196_flag_1_multi_4_0000_len_2705_2, k141_630635_flag_1_multi_3_0000_len_3345_1, k141_536809_flag_1_multi_1_0000_len_1505_1, k141_647573_flag_1_multi_3_0000_len_1572_2, k141_528321_flag_1_multi_4_0000_len_2164_1, k141_209325_flag_1_multi_3_0000_len_1554_1, k141_333703_flag_1_multi_4_0000_len_2271_2, k141_334708_flag_1_multi_2_0000_len_2070_2, k141_39917_flag_1_multi_5_0000_len_3820_4, k141_39917_flag_1_multi_5_0000_len_3820_2, k141_39917_flag_1_multi_5_0000_len_3820_3, k141_78445_flag_1_multi_3_0000_len_6573_3, k141_465076_flag_1_multi_3_0000_len_2007_2, k141_132175_flag_1_multi_4_0000_len_2926_1, k141_16979_flag_1_multi_3_0000_len_1796_1, k141_536581_flag_1_multi_4_0000_len_1535_1, k141_646778_flag_1_multi_3_0000_len_1560_2, k141_223301_flag_1_multi_4_0000_len_3445_5

Subsystem: Transport